Pathway: Two-component system - Lacticaseibacillus paracasei Zhang
KEGG pathway lcz02020
Organism: Lacticaseibacillus paracasei Zhang (Prokaryotes > Bacteria > Bacilli > Lacticaseibacillus)
Projected from a reference pathway through KEGG orthologs, so not all of it need apply to this organism.
Class: Environmental Information Processing > Signal transduction

Interactions and regulation (reference wiring, genes placed by orthology)
- Orthophosphate is linked to LCAZH_0878 [phoR] (relation type not given).
- LCAZH_0878 [phoR] activates LCAZH_0877 [phoB1] by phosphorylation.
- Bacitracin/Ramoplanin A2/Vancomycin is linked to LCAZH_1656 [liaS] (relation type not given).
- LCAZH_1656 [liaS] activates LCAZH_1655 [liaR] by phosphorylation.
- LCAZH_1655 [liaR] induces expression of LCAZH_1656 [liaS] and LCAZH_1655 [liaR].
- LCAZH_1215 [desK] activates LCAZH_1214 [desR] by phosphorylation.
- LCAZH_2819 [vicK] activates LCAZH_2820 [vicR]/LCAZH_0893 [vicR] by phosphorylation.
- Bacitracin is linked to the complex of LCAZH_1405 [braE] + LCAZH_1406 [braD] (relation type not given).
- LCAZH_0650 [ciaH] inhibits LCAZH_0649 [ciaR].
- LCAZH_0649 [ciaR] induces expression of LCAZH_0649 [ciaR] and LCAZH_0650 [ciaH].
- LCAZH_1668 [arlS] activates LCAZH_1669 [arlR] by phosphorylation.
- LCAZH_0491 [nisK] activates LCAZH_0490 [nisR] by phosphorylation.
- LCAZH_0490 [nisR] induces expression of LCAZH_0491 [nisK] and LCAZH_0490 [nisR].
- LCAZH_1405 [braE] activates LCAZH_1407 [braS]/LCAZH_1733 [braS].
- LCAZH_1407 [braS]/LCAZH_1733 [braS] activates LCAZH_1732 [braR]/LCAZH_1408 [braR] by phosphorylation.
- LCAZH_1732 [braR]/LCAZH_1408 [braR] induces expression of LCAZH_1406 [braD], LCAZH_1405 [braE], LCAZH_1731 [bceA] and LCAZH_1730 [bceB].

Genes
- LCAZH_0878: signal transduction histidine kinase [K07636; EC 2.7.13.3]
- LCAZH_0877: OmpR family DNA-binding response regulator [K07658]
- LCAZH_0879: phosphate ABC transporter periplasmic protein [K02040]
- LCAZH_1274: phosphate ABC transporter periplasmic protein [K02040]
- LCAZH_2814: serine protease [K04771; EC 3.4.21.107]
- LCAZH_2819: signal transduction histidine kinase [K07652; EC 2.7.13.3]
- LCAZH_2820: OmpR family DNA-binding response regulator [K07668]
- LCAZH_0893: OmpR family DNA-binding response regulator [K07668]
- LCAZH_0001: DNA replication ATPase initiation [K02313]
- LCAZH_1731: antimicrobial peptide ABC transporter ATPase [K11631]
- LCAZH_1730: antimicrobial peptide ABC transporter permease [K11632]
- LCAZH_1405: antimicrobial peptide ABC transporter permease [K19084]
- LCAZH_1406: antimicrobial peptide ABC transporter ATPase [K19083]
- LCAZH_1407: signal transduction histidine kinase [K19081; EC 2.7.13.3]
- LCAZH_1733: signal transduction histidine kinase [K19081; EC 2.7.13.3]
- LCAZH_1732: OmpR family DNA-binding response regulator [K19082]
- LCAZH_1408: OmpR family DNA-binding response regulator [K19082]
- LCAZH_0737: D-alanine-activating enzyme [K03367; EC 6.1.1.13]
- LCAZH_0738: D-alanyl transfer protein [K03739]
- LCAZH_0739: D-alanyl carrier protein [K14188; EC 6.1.1.13]
- LCAZH_0740: D-alanyl transfer protein [K03740]
- LCAZH_2238: lysyl-tRNA synthetase [K14205; EC 2.3.2.3]
- LCAZH_0650: signal transduction histidine kinase [K14982; EC 2.7.13.3]
- LCAZH_0649: OmpR family DNA-binding response regulator [K14983]
- LCAZH_1668: signal transduction histidine kinase [K18940; EC 2.7.13.3]
- LCAZH_1669: OmpR family DNA-binding response regulator [K18941]
- LCAZH_0491: signal transduction histidine kinase [K20487; EC 2.7.13.3]
- LCAZH_0490: OmpR family DNA-binding response regulator [K20488]
- LCAZH_1856: citrate lyase synthetase [K01910; EC 6.2.1.22]
- LCAZH_1855: citrate lyase subunit gamma [K01646]
- LCAZH_1854: citrate lyase subunit beta [K01644; EC 4.1.3.34]
- LCAZH_1853: citrate lyase subunit alpha [K01643; EC 2.8.3.10]
- LCAZH_1852: phosphoribosyl-dephospho-CoA transferase [K05964; EC 2.7.7.61]
- LCAZH_1849: triphosphoribosyl-dephospho-CoA synthetase [K05966; EC 2.4.2.52]
- LCAZH_2876: malate oxidoreductase [K00027; EC 1.1.1.38]
- LCAZH_2877: Na+/malate symporter [K11616]
- LCAZH_2351: response regulator of the LytR/AlgR family [K07707]
- LCAZH_1215: signal transduction histidine kinase [K07778; EC 2.7.13.3]
- LCAZH_1214: CitB family DNA-binding response regulator [K07693]
- LCAZH_1656: signal transduction histidine kinase [K11617; EC 2.7.13.3]
- LCAZH_1655: CitB family DNA-binding response regulator [K11618]
- LCAZH_1657: hypothetical protein [K11622]
- LCAZH_0470: glutamine synthetase [K01915; EC 6.3.1.2]
- LCAZH_1642: glutamine synthetase [K01915; EC 6.3.1.2]
- LCAZH_1778: acetyl-CoA acetyltransferase [K00626; EC 2.3.1.9]
- LCAZH_0015: cytochrome bd-type quinol oxidase subunit 1 [K00425; EC 7.1.1.7]
- LCAZH_2170: cytochrome bd-type quinol oxidase subunit 1 [K00425; EC 7.1.1.7]
- LCAZH_0016: cytochrome d ubiquinol oxidase subunit II [K00426; EC 7.1.1.7]
- LCAZH_2169: cytochrome bd-type quinol oxidase subunit 2 [K00426; EC 7.1.1.7]
- LCAZH_1951: UDP-N-acetylglucosamine 2-epimerase [K01791; EC 5.1.3.14]
